Purine catabolism in Streptococcus vestibularis F0396
Subsystem of AGORA2 Streptococcus vestibularis F0396, a genome-scale metabolic model of Streptococcus vestibularis F0396, version 2.01. It holds 10 reactions and 7 genes.

1. 5aizc decarboxylase, EC 4.1.1.21
   5-amino-1-(5-phospho-D-ribosyl)imidazole-4-carboxylate + H+ => 5-amino-1-(5-phospho-D-ribosyl)imidazole + CO2  (cytosol)
   Genes: (g.3655.peg.728 and g.3655.peg.468) or g.3655.peg.468 or g.3655.peg.728

2. Adenosine Deaminase, EC 3.5.4.4
   Adenosine + H2O + H+ => Inosine + Ammonium  (cytosol)
   Genes: g.3655.peg.689

3. Purine-Nucleoside Phosphorylase (Inosine), EC 2.4.2.1, 2.4.2.15
   Inosine + phosphate <=> Hypoxanthine + alpha-D-Ribose 1-phosphate  (cytosol)
   Genes: g.3655.peg.1225 or g.3655.peg.1543

4. Purine-Nucleoside Phosphorylase (Deoxyinosine), EC 2.4.2.1, 2.4.2.4
   Deoxyinosine + phosphate <=> 2-Deoxy-D-ribose 1-phosphate + Hypoxanthine  (cytosol)
   Genes: g.3655.peg.1225 or g.3655.peg.1543

5. Purine-Nucleoside Phosphorylase (Deoxyadenosine), EC 2.4.2.1
   2-deoxyadenosine + phosphate <=> 2-Deoxy-D-ribose 1-phosphate + Adenine  (cytosol)
   Genes: g.3655.peg.1543 or g.3655.peg.1225

6. Purine-Nucleoside Phosphorylase (Deoxyguanosine), EC 2.4.2.1, 2.4.2.4
   Deoxyguanosine + phosphate <=> 2-Deoxy-D-ribose 1-phosphate + Guanine  (cytosol)
   Genes: g.3655.peg.1543 or g.3655.peg.1225

7. Guanine Deaminase, EC 3.5.4.3
   Guanine + H2O + H+ => Ammonium + Xanthine  (cytosol)
   Genes: g.3655.peg.689

8. xanthine phosphoribosyltransferase, EC 2.4.2.22, 2.4.2.8
   5-Phospho-alpha-D-ribose 1-diphosphate + Xanthine => Diphosphate + Xanthosine 5-phosphate  (cytosol)
   Genes: 904306.3.1201.peg

9. Purine-Nucleoside Phosphorylase (Guanosine), EC 2.4.2.1, 2.4.2.15
   Guanosine + phosphate <=> Guanine + alpha-D-Ribose 1-phosphate  (cytosol)
   Genes: g.3655.peg.1543 or g.3655.peg.1225

10. 5-Nucleotidase (IMP), EC 3.1.3.5, 3.1.3.99
   H2O + IMP => Inosine + phosphate  (cytosol)
   Genes: g.3655.peg.1276

Genes: g.3655.peg.728, g.3655.peg.468, g.3655.peg.689, g.3655.peg.1276, g.3655.peg.1543, g.3655.peg.1225, 904306.3.1201.peg